AGORA2 Bacillus cereus BAG2O 2: Transport, extracellular (part 2 of 2)
Organism: Bacillus cereus BAG2O 2
195 reactions and 256 genes.

95. Glycyl-L-methionine transport via ABC system (GLYMETabc)
   ATP [cytosol] + Glycyl-L-methionine [extracellular space] + Water [cytosol] -> ADP [cytosol] + Glycyl-L-methionine [cytosol] + proton [cytosol] + hydrogenphosphate [cytosol]
   Genes: (ICQ_RS00520 or ICQ_RS05100 or ICQ_RS00690 or ICQ_RS03845) or (ICQ_RS10885 or ICQ_RS03835 or ICQ_RS00680 or ICQ_RS00510 or ICQ_RS03420 or ICQ_RS05090 or ICQ_RS10345) or (ICQ_RS03840 or ICQ_RS00685 or ICQ_RS05095 or ICQ_RS00515) or (ICQ_RS03615 or ICQ_RS00525 or ICQ_RS03825 or ICQ_RS05110 or ICQ_RS09015 or ICQ_RS16575 or ICQ_RS16570 or ICQ_RS13375 or ICQ_RS00550 or ICQ_RS00545 or ICQ_RS13215 or ICQ_RS05080 or ICQ_RS00670 or ICQ_RS16565 or ICQ_RS08125)
   MetaNetX MNXR66730

96. Glycyl-L-phenylalanine transport via ABC system (GLYPHEabc)
   ATP [cytosol] + Glycylphenylalanine [extracellular space] + Water [cytosol] -> ADP [cytosol] + Glycylphenylalanine [cytosol] + proton [cytosol] + hydrogenphosphate [cytosol]
   Genes: (ICQ_RS00690 or ICQ_RS05100 or ICQ_RS03845 or ICQ_RS00520) or (ICQ_RS10885 or ICQ_RS03835 or ICQ_RS00510 or ICQ_RS00680 or ICQ_RS05090 or ICQ_RS10345 or ICQ_RS03420) or (ICQ_RS00515 or ICQ_RS00685 or ICQ_RS05095 or ICQ_RS03840) or (ICQ_RS09015 or ICQ_RS16575 or ICQ_RS03825 or ICQ_RS03615 or ICQ_RS00525 or ICQ_RS05110 or ICQ_RS16565 or ICQ_RS08125 or ICQ_RS00545 or ICQ_RS16570 or ICQ_RS00550 or ICQ_RS13375 or ICQ_RS05080 or ICQ_RS13215 or ICQ_RS00670)
   MetaNetX MNXR29610

97. Glycyl-L-proline transport via ABC system (GLYPROabc)
   ATP [cytosol] + Glycylproline [extracellular space] + Water [cytosol] -> ADP [cytosol] + Glycylproline [cytosol] + proton [cytosol] + hydrogenphosphate [cytosol]
   Genes: (ICQ_RS00520 or ICQ_RS03845 or ICQ_RS05100 or ICQ_RS00690) or (ICQ_RS05090 or ICQ_RS10345 or ICQ_RS03420 or ICQ_RS00510 or ICQ_RS00680 or ICQ_RS10885 or ICQ_RS03835) or (ICQ_RS00685 or ICQ_RS05095 or ICQ_RS03840 or ICQ_RS00515) or (ICQ_RS16575 or ICQ_RS09015 or ICQ_RS05110 or ICQ_RS03615 or ICQ_RS00525 or ICQ_RS03825 or ICQ_RS08125 or ICQ_RS16565 or ICQ_RS00670 or ICQ_RS13215 or ICQ_RS05080 or ICQ_RS16570 or ICQ_RS13375 or ICQ_RS00550 or ICQ_RS00545)
   MetaNetX MNXR27780

98. Glycyl-L-tyrosine transport via ABC system (GLYTYRabc)
   ATP [cytosol] + Glycyl-L-tyrosine [extracellular space] + Water [cytosol] -> ADP [cytosol] + Glycyl-L-tyrosine [cytosol] + proton [cytosol] + hydrogenphosphate [cytosol]
   Genes: (ICQ_RS00520 or ICQ_RS05100 or ICQ_RS00690 or ICQ_RS03845) or (ICQ_RS03420 or ICQ_RS05090 or ICQ_RS10345 or ICQ_RS00510 or ICQ_RS00680 or ICQ_RS03835 or ICQ_RS10885) or (ICQ_RS00685 or ICQ_RS05095 or ICQ_RS03840 or ICQ_RS00515) or (ICQ_RS05110 or ICQ_RS03825 or ICQ_RS03615 or ICQ_RS00525 or ICQ_RS16575 or ICQ_RS09015 or ICQ_RS13215 or ICQ_RS05080 or ICQ_RS00670 or ICQ_RS00545 or ICQ_RS16570 or ICQ_RS00550 or ICQ_RS13375 or ICQ_RS08125 or ICQ_RS16565)
   MetaNetX MNXR29611

99. Glycine Reversible Transport via Proton Symport (GLYt2r)
   Glycine [extracellular space] + proton [extracellular space] <-> Glycine [cytosol] + proton [cytosol]
   Genes: 1053177.3.552_7.peg
   MetaNetX MNXR100368

100. H2O Transport via Diffusion (H2Ot)
   Water [extracellular space] <-> Water [cytosol]
   MetaNetX MNXR98641

101. h2s transport (diffusion) (H2St)
   Hydrogen sulfide [extracellular space] <-> Hydrogen sulfide [cytosol]
   MetaNetX MNXR31666

102. Heme transport via ABC system (HEMEti), EC 3.6.3.41
   ATP [cytosol] + Water [cytosol] + Protoheme [extracellular space] -> ADP [cytosol] + proton [cytosol] + Protoheme [cytosol] + hydrogenphosphate [cytosol]
   MetaNetX MNXR76153

103. hexanesulfonate transport via ABC system (HEXSabc)
   ATP [cytosol] + Water [cytosol] + hexanesulfonate [extracellular space] -> ADP [cytosol] + proton [cytosol] + hexanesulfonate [cytosol] + hydrogenphosphate [cytosol]
   Genes: ICQ_RS13540 and ICQ_RS13545 and ICQ_RS13550
   MetaNetX MNXR79916

104. Mercury (Hg+2) ABC transporter (HG2abc)
   ATP [cytosol] + Water [cytosol] + Hg2+ [cytosol] -> ADP [cytosol] + proton [cytosol] + Hg2+ [extracellular space] + hydrogenphosphate [cytosol]
   Genes: ICQ_RS01680 or ICQ_RS17405 or ICQ_RS14655
   MetaNetX MNXR2956

105. L-histidine reversible transport via proton symport (HISt2r)
   proton [extracellular space] + L-histidine [extracellular space] <-> proton [cytosol] + L-histidine [cytosol]
   MetaNetX MNXR2972

106. Hypoxanthine Transport (HYXNt)
   Hypoxanthine [extracellular space] <-> Hypoxanthine [cytosol]
   Genes: ICQ_RS03195 or ICQ_RS02850
   MetaNetX MNXR100749

107. L-isoleucine transport via ABC system (ILEabc)
   ATP [cytosol] + Water [cytosol] + L-isoleucine [extracellular space] -> ADP [cytosol] + proton [cytosol] + L-isoleucine [cytosol] + hydrogenphosphate [cytosol]
   Genes: 1053177.3.1723_22.peg or 1053177.3.1724_25.peg or 1053177.3.1725_24.peg or 1053177.3.1726_23.peg or 1053177.3.1727_26.peg
   MetaNetX MNXR3094

108. L-isoleucine reversible transport via proton symport (ILEt2r)
   proton [extracellular space] + L-isoleucine [extracellular space] <-> proton [cytosol] + L-isoleucine [cytosol]
   Genes: ICQ_RS06400 or ICQ_RS21525 or ICQ_RS03425 or ICQ_RS02830 or ICQ_RS09120 or ICQ_RS08475
   MetaNetX MNXR3095

109. Transport of L-Isoleucine  via Sodium Symport (ILEt4)
   L-isoleucine [extracellular space] + Sodium [extracellular space] -> L-isoleucine [cytosol] + Sodium [cytosol]
   Genes: 1053177.3.1278_27.peg or 1053177.3.1707_27.peg or 1053177.3.1839_27.peg or 1053177.3.4406_27.peg or 1053177.3.549_27.peg or 1053177.3.550_28.peg or 1053177.3.655_27.peg
   MetaNetX MNXR100823

110. Indole-3-pyruvate decarboxylase (INDPYRD), EC 4.1.1.43, 4.1.1.74
   proton + Indolepyruvate <-> Carbon dioxide + indol-3-ylacetaldehyde  (cytosol)
   Genes: ICQ_RS11320
   MetaNetX MNXR3106

111. isethionate transport via ABC system (ISETACabc)
   ATP [cytosol] + Water [cytosol] + Isethionic acid [extracellular space] -> ADP [cytosol] + proton [cytosol] + Isethionic acid [cytosol] + hydrogenphosphate [cytosol]
   Genes: ICQ_RS13540 and ICQ_RS13550 and ICQ_RS13545
   MetaNetX MNXR3136

112. Isoniazid permease (ISNZDp)
   Isoniazid [extracellular space] <-> Isoniazid [cytosol]

113. L-cysteate transport via ABC system (LCYSTabc)
   L-cysteate(1-) [extracellular space] + ATP [cytosol] + Water [cytosol] -> L-cysteate(1-) [cytosol] + ADP [cytosol] + proton [cytosol] + hydrogenphosphate [cytosol]
   Genes: ICQ_RS13545 and ICQ_RS13550 and ICQ_RS13540
   MetaNetX MNXR27800

114. L-leucine transport via ABC system (LEUabc)
   ATP [cytosol] + Water [cytosol] + L-leucine [extracellular space] -> ADP [cytosol] + proton [cytosol] + L-leucine [cytosol] + hydrogenphosphate [cytosol]
   Genes: 1053177.3.1723_22.peg or 1053177.3.1724_25.peg or 1053177.3.1725_24.peg or 1053177.3.1726_23.peg or 1053177.3.1727_26.peg
   MetaNetX MNXR3222

115. L-leucine reversible transport via proton symport (LEUt2r)
   proton [extracellular space] + L-leucine [extracellular space] <-> proton [cytosol] + L-leucine [cytosol]
   Genes: ICQ_RS06400 or ICQ_RS21525 or ICQ_RS03425 or ICQ_RS02830 or ICQ_RS09120 or ICQ_RS08475
   MetaNetX MNXR3223

116. Transport of L-Leucine via Sodium Symport (LEUt4)
   L-leucine [extracellular space] + Sodium [extracellular space] -> L-leucine [cytosol] + Sodium [cytosol]
   Genes: 1053177.3.1278_27.peg or 1053177.3.1707_27.peg or 1053177.3.1839_27.peg or 1053177.3.4406_27.peg or 1053177.3.549_27.peg or 1053177.3.550_28.peg or 1053177.3.655_27.peg
   MetaNetX MNXR101056

117. L-lysine transport out via proton antiport (cytoplasm to extracellular) (LYSt3)
   proton [extracellular space] + L-lysine [cytosol] -> proton [cytosol] + L-lysine [extracellular space]
   Genes: ICQ_RS26795 or ICQ_RS11155 or ICQ_RS07170 or ICQ_RS08825

118. L-Lactate Reversible Transport via Proton Symport (L_LACt2r)
   proton [extracellular space] + L-lactate [extracellular space] <-> proton [cytosol] + L-lactate [cytosol]
   Genes: WP_000109129.1 or ICQ_RS02440 or ICQ_RS05375 or ICQ_RS24855 or WP_001099311.1
   MetaNetX MNXR101277

119. maltohexaose transport via ABC system (MALTHXabc)
   ATP [cytosol] + Water [cytosol] + Maltohexaose [extracellular space] -> ADP [cytosol] + proton [cytosol] + Maltohexaose [cytosol] + hydrogenphosphate [cytosol]
   Genes: ICQ_RS18920 or ICQ_RS18915 or ICQ_RS18940 or ICQ_RS18925
   MetaNetX MNXR55687

120. Maltotriose transport via ABC system (MALTTRabc), EC 3.6.3
   ATP [cytosol] + Water [cytosol] + maltotriose [extracellular space] -> ADP [cytosol] + proton [cytosol] + maltotriose [cytosol] + hydrogenphosphate [cytosol]
   Genes: ICQ_RS18940 and ICQ_RS18920 and ICQ_RS18915 and ICQ_RS18925
   MetaNetX MNXR55689

121. maltose transport via ABC system (MALTabc), EC 3.6.3.19
   ATP [cytosol] + Water [cytosol] + Maltose [extracellular space] -> ADP [cytosol] + proton [cytosol] + Maltose [cytosol] + hydrogenphosphate [cytosol]
   Genes: ICQ_RS18940 or (ICQ_RS18925 and ICQ_RS18915 and ICQ_RS18920)
   MetaNetX MNXR3403

122. maltose transport via PEP:Pyr PTS (MALTpts)
   Maltose [extracellular space] + Phosphoenolpyruvate [cytosol] -> Maltose 6-phosphate [cytosol] + Pyruvate [cytosol]
   Genes: unknown gene and ICQ_RS01475 and ICQ_RS19115 and ICQ_RS01475
   MetaNetX MNXR3404

123. D-mannose transport via PEP:Pyr PTS (MANpts)
   D-Mannose [extracellular space] + Phosphoenolpyruvate [cytosol] -> D-Mannose 6-phosphate [cytosol] + Pyruvate [cytosol]
   Genes: unknown genes and ICQ_RS19115
   MetaNetX MNXR3429

124. Methanol Diffusion (MEOHt2)
   methanol [extracellular space] <-> methanol [cytosol]
   MetaNetX MNXR101464

125. L-methionyl-L-alanine transport via ABC system (METALAabc)
   ATP [cytosol] + Water [cytosol] + L-methionyl-L-alanine [extracellular space] -> ADP [cytosol] + proton [cytosol] + L-methionyl-L-alanine [cytosol] + hydrogenphosphate [cytosol]
   Genes: (ICQ_RS03845 or ICQ_RS05100 or ICQ_RS00690 or ICQ_RS00520) or (ICQ_RS03420 or ICQ_RS05090 or ICQ_RS10345 or ICQ_RS00680 or ICQ_RS00510 or ICQ_RS10885 or ICQ_RS03835) or (ICQ_RS03840 or ICQ_RS05095 or ICQ_RS00685 or ICQ_RS00515) or (ICQ_RS13215 or ICQ_RS05080 or ICQ_RS00670 or ICQ_RS00545 or ICQ_RS16570 or ICQ_RS13375 or ICQ_RS00550 or ICQ_RS08125 or ICQ_RS16565 or ICQ_RS05110 or ICQ_RS03825 or ICQ_RS03615 or ICQ_RS00525 or ICQ_RS16575 or ICQ_RS09015)
   MetaNetX MNXR79907

126. D-methionine transport via ABC system (METDabc)
   ATP [cytosol] + Water [cytosol] + D-Methionine [extracellular space] -> ADP [cytosol] + proton [cytosol] + D-Methionine [cytosol] + hydrogenphosphate [cytosol]
   Genes: unknown gene and (ICQ_RS00450 or ICQ_RS01135 or ICQ_RS23685) and (WP_000720650.1 or ICQ_RS00460 or WP_000721581.1 or ICQ_RS23680 or ICQ_RS23675 or WP_000735098.1 or ICQ_RS01140)
   MetaNetX MNXR3489

127. L-methionine S-oxide transport via ABC system (METSOX1abc)
   ATP [cytosol] + Water [cytosol] + L-Methionine Sulfoxide [extracellular space] -> ADP [cytosol] + proton [cytosol] + L-Methionine Sulfoxide [cytosol] + hydrogenphosphate [cytosol]
   Genes: unknown gene and (ICQ_RS00450 or ICQ_RS01135 or ICQ_RS23685) and (WP_000735098.1 or ICQ_RS01140 or ICQ_RS23675 or WP_000721581.1 or ICQ_RS23680 or WP_000720650.1 or ICQ_RS00460)
   MetaNetX MNXR3496

128. L-methionine R-oxide transport via ABC system (METSOX2abc)
   ATP [cytosol] + Water [cytosol] + L-methionine-R-sulfoxide [extracellular space] -> ADP [cytosol] + proton [cytosol] + L-methionine-R-sulfoxide [cytosol] + hydrogenphosphate [cytosol]
   Genes: unknown gene and (ICQ_RS00450 or ICQ_RS23685 or ICQ_RS01135) and (WP_000720650.1 or ICQ_RS00460 or WP_000721581.1 or ICQ_RS23680 or ICQ_RS23675 or WP_000735098.1 or ICQ_RS01140)
   MetaNetX MNXR27805

129. L-methionine transport via ABC system (METabc)
   ATP [cytosol] + Water [cytosol] + L-methionine [extracellular space] -> ADP [cytosol] + proton [cytosol] + L-methionine [cytosol] + hydrogenphosphate [cytosol]
   Genes: 1053177.3.218_23.peg or 1053177.3.219_24.peg or 1053177.3.220_25.peg or 1053177.3.2486_26.peg or 1053177.3.2487_27.peg or 1053177.3.2488_28.peg or 1053177.3.4827_25.peg or 1053177.3.4828_25.peg or 1053177.3.4829_24.peg or 1053177.3.4830_23.peg or 1053177.3.86_24.peg or 1053177.3.87_23.peg or 1053177.3.88_25.peg
   MetaNetX MNXR3503

130. L-methionine reversible transport via proton symport (METt2r)
   proton [extracellular space] + L-methionine [extracellular space] <-> proton [cytosol] + L-methionine [cytosol]
   Genes: 1053177.3.1271.peg

131. Menaquinone Secretion/ Uptake (Menaquinone 8) (MK8t)
   Menaquinone 8 [cytosol] <-> Menaquinone 8 [extracellular space]

132. mannitol transport via PEP:Pyr PTS (MNLpts)
   D-Mannitol [extracellular space] + Phosphoenolpyruvate [cytosol] -> D-Mannitol 1-phosphate [cytosol] + Pyruvate [cytosol]
   Genes: unknown gene and ICQ_RS19115 and unknown genes
   MetaNetX MNXR38088

133. manganese transport via ABC system (MNabc), EC 3.6.3.35
   ATP [cytosol] + Water [cytosol] + Mn2+ [extracellular space] -> ADP [cytosol] + proton [cytosol] + Mn2+ [cytosol] + hydrogenphosphate [cytosol]
   Genes: ICQ_RS14635 and unknown gene and ICQ_RS14645 and ICQ_RS14640
   MetaNetX MNXR19986

134. manganese transport in via proton symport (MNt2)
   proton [extracellular space] + Mn2+ [extracellular space] -> proton [cytosol] + Mn2+ [cytosol]
   Genes: ICQ_RS08160
   MetaNetX MNXR69476

135. molybdate transport via ABC system (MOBDabc), EC 3.6.3.29
   ATP [cytosol] + Water [cytosol] + Molybdate [extracellular space] -> ADP [cytosol] + proton [cytosol] + Molybdate [cytosol] + hydrogenphosphate [cytosol]
   Genes: ICQ_RS00585 or ICQ_RS26815
   MetaNetX MNXR3623

136. MOPS transport via ABC system (MOPSabc)
   ATP [cytosol] + Water [cytosol] + 3-(n-Morpholino)Propanesulfonic Acid [extracellular space] -> ADP [cytosol] + proton [cytosol] + 3-(n-Morpholino)Propanesulfonic Acid [cytosol] + hydrogenphosphate [cytosol]
   Genes: ICQ_RS13540 and ICQ_RS13545 and ICQ_RS13550
   MetaNetX MNXR79918

137. Menaquinone 7 secretion (MQN7te)
   Menaquinone 7 [cytosol] -> Menaquinone 7 [extracellular space]

138. methanesulfonate transport via ABC system (periplasm) (MSO3abc)
   ATP [cytosol] + Water [cytosol] + methanesulfonate [extracellular space] -> ADP [cytosol] + proton [cytosol] + methanesulfonate [cytosol] + hydrogenphosphate [cytosol]
   Genes: ICQ_RS13540 and ICQ_RS13550 and ICQ_RS13545
   MetaNetX MNXR3635

139. Uptake of Nicotinic Acid (NACUP)
   Nicotinate [extracellular space] -> Nicotinate [cytosol]
   Genes: 1053177.3.5271.peg
   MetaNetX MNXR3743

140. Sodium Proton Antiporter (H:Na Is 1:1) (NAt3_1)
   proton [extracellular space] + Sodium [cytosol] <-> proton [cytosol] + Sodium [extracellular space]
   Genes: (ICQ_RS23960 or ICQ_RS22505 or ICQ_RS03500) or ICQ_RS02870 or (ICQ_RS02870 and (ICQ_RS01280 or WP_000843971.1 or WP_000711508.1 or WP_000253727.1))
   MetaNetX MNXR101803

141. Transport of Ammonium ion (NH4tb), EC 3.2.1.18
   Ammonium [extracellular space] <-> Ammonium [cytosol]
   MetaNetX MNXR82602

142. NMN permease (NMNP)
   NMN [extracellular space] -> NMN [cytosol]
   Genes: 1053177.3.109_8.peg
   MetaNetX MNXR3830

143. nitrate transport in via proton symport (NO3t2)
   proton [extracellular space] + Nitrate [extracellular space] -> proton [cytosol] + Nitrate [cytosol]
   Genes: ICQ_RS09600
   MetaNetX MNXR3846

144. nitrate transport in via nitrite antiport (NO3t7)
   Nitrite [cytosol] + Nitrate [extracellular space] -> Nitrite [extracellular space] + Nitrate [cytosol]
   Genes: 1053177.3.1931_9.peg

145. O2 transport in via diffusion (O2t5i)
   O2 [extracellular space] -> O2 [cytosol]

146. Octadecanoate transport via proton symport (OCDCAt2)
   proton [extracellular space] + octadecanoate (n-C18:0) [extracellular space] -> proton [cytosol] + octadecanoate (n-C18:0) [cytosol]
   MetaNetX MNXR3943

147. Fatty Acid Transport via Diffusion (OCDCAtr)
   octadecanoate (n-C18:0) [extracellular space] <-> octadecanoate (n-C18:0) [cytosol]
   MetaNetX MNXR3942

148. Orotate Transporter (OROte)
   proton [extracellular space] + Orotate [extracellular space] -> proton [cytosol] + Orotate [cytosol]

149. Oxalate secretion by diffusion (OXAte)
   oxalate(2-) [cytosol] -> oxalate(2-) [extracellular space]

150. Lead (Pb+2) ABC transporter (PBt)
   ATP [cytosol] + Water [cytosol] + Lead [cytosol] -> ADP [cytosol] + proton [cytosol] + Lead [extracellular space] + hydrogenphosphate [cytosol]
   Genes: ICQ_RS01680 or ICQ_RS17405 or ICQ_RS14655
   MetaNetX MNXR94339

151. pimelate transport via diffusion, reversible (PIMEtr)
   Pimelate [extracellular space] <-> Pimelate [cytosol]

152. phosphate transport via ABC system (PIabc), EC 3.6.3.27
   ATP [cytosol] + Water [cytosol] + hydrogenphosphate [extracellular space] -> ADP [cytosol] + proton [cytosol] + 2 hydrogenphosphate [cytosol]
   Genes: ICQ_RS20215 and (ICQ_RS02950 or ICQ_RS20230) and (ICQ_RS02960 or ICQ_RS20220) and (ICQ_RS20225 or ICQ_RS02955)
   MetaNetX MNXR4293

153. PIt6b irreversible (PIt6bi)
   proton [extracellular space] + hydrogenphosphate [extracellular space] -> proton [cytosol] + hydrogenphosphate [cytosol]
   Genes: ICQ_RS06455

154. PIt7ir
   3 Sodium [extracellular space] + hydrogenphosphate [extracellular space] -> 3 Sodium [cytosol] + hydrogenphosphate [cytosol]
   Genes: ICQ_RS03345

155. Pantothenate sodium symporter (PNTOt4)
   Sodium [extracellular space] + (R)-Pantothenate [extracellular space] -> Sodium [cytosol] + (R)-Pantothenate [cytosol]
   Genes: 1053177.3.1060_1.peg or 1053177.3.3369_1.peg
   MetaNetX MNXR103054

156. Diphosphate export via proton symport (PPIt2e)
   proton [cytosol] + Diphosphate [cytosol] -> proton [extracellular space] + Diphosphate [extracellular space]
   Genes: ICQ_RS06455
   MetaNetX MNXR29077

157. Transport of Proline via Pat4 (PROPAT4te)
   L-proline [extracellular space] <-> L-proline [cytosol]
   Genes: ICQ_RS14040
   MetaNetX MNXR4457

158. L proline transport in via proton symport (PROt2)
   proton [extracellular space] + L-proline [extracellular space] -> proton [cytosol] + L-proline [cytosol]
   Genes: ICQ_RS14040

159. Na+/Proline-L Symporter (PROt4)
   Sodium [extracellular space] + L-proline [extracellular space] -> Sodium [cytosol] + L-proline [cytosol]
   Genes: ICQ_RS05330
   MetaNetX MNXR103197

160. Putrescine-ABC transport (PTRCabc), EC 3.6.3.31
   ATP [cytosol] + Water [cytosol] + Putrescine [extracellular space] -> ADP [cytosol] + proton [cytosol] + hydrogenphosphate [cytosol] + Putrescine [cytosol]
   Genes: ICQ_RS05610 and ICQ_RS05605 and unknown gene and ICQ_RS05600 and ICQ_RS05595 and unknown genes
   MetaNetX MNXR29076

161. riboflavin transport in via proton symport reversible (RIBFLVt2r)
   proton [extracellular space] + Riboflavin [extracellular space] <-> proton [cytosol] + Riboflavin [cytosol]
   Genes: ICQ_RS06595
   MetaNetX MNXR4624

162. Riboflavin Transport (ATP Dependent) (RIBFLVt3)
   ATP [cytosol] + Water [cytosol] + Riboflavin [extracellular space] -> ADP [cytosol] + proton [cytosol] + hydrogenphosphate [cytosol] + Riboflavin [cytosol]
   Genes: 1053177.3.1320.peg
   MetaNetX MNXR104031

163. salicin transport via PEP:Pyr PTS (SALCpts)
   Phosphoenolpyruvate [cytosol] + Salicin [extracellular space] -> Pyruvate [cytosol] + Salicin 6-phosphate [cytosol]
   Genes: ICQ_RS19115 and ICQ_RS04160 and unknown gene and ICQ_RS04160 and ICQ_RS04160
   MetaNetX MNXR55898

164. D sorbitol transport via PEPPyr PTS (SBTpts)
   Phosphoenolpyruvate [cytosol] + D-glucitol [extracellular space] -> Pyruvate [cytosol] + D-Sorbitol 6-phosphate [cytosol]
   Genes: unknown genes and ICQ_RS19115 and unknown genes
   MetaNetX MNXR4785

165. sulfate transport in via proton symport (SO4t2)
   proton [extracellular space] + sulfate [extracellular space] <-> proton [cytosol] + sulfate [cytosol]
   Genes: ICQ_RS28885 or ICQ_RS02665 or ICQ_RS03750
   MetaNetX MNXR4870

166. spermidine transport via ABC system (SPMDabc), EC 3.6.3.31
   ATP [cytosol] + Water [cytosol] + Spermidine [extracellular space] -> ADP [cytosol] + proton [cytosol] + hydrogenphosphate [cytosol] + Spermidine [cytosol]
   Genes: ICQ_RS05600 and unknown gene and ICQ_RS05595 and unknown gene and ICQ_RS05610 and unknown gene and ICQ_RS05605
   MetaNetX MNXR29075

167. succinate transport via proton symport (SUCCt2r)
   proton [extracellular space] + Succinate [extracellular space] <-> proton [cytosol] + Succinate [cytosol]
   MetaNetX MNXR4949

168. sucrose transport via PEP:Pyr PTS (SUCpts), EC 2.7.1.69
   Phosphoenolpyruvate [cytosol] + Sucrose [extracellular space] -> Pyruvate [cytosol] + Sucrose 6-phosphate [cytosol]
   Genes: unknown gene and ICQ_RS19115 and ICQ_RS27910 and ICQ_RS27910
   MetaNetX MNXR4963

169. sulfoacetate transport via ABC system (SULFACabc)
   ATP [cytosol] + Water [cytosol] + sulfoacetate [extracellular space] -> ADP [cytosol] + proton [cytosol] + hydrogenphosphate [cytosol] + sulfoacetate [cytosol]
   Genes: ICQ_RS13540 and ICQ_RS13550 and ICQ_RS13545
   MetaNetX MNXR4964

170. taurine transport via ABC system (TAURabc), EC 3.6.3.36
   ATP [cytosol] + Water [cytosol] + Taurine [extracellular space] -> ADP [cytosol] + proton [cytosol] + hydrogenphosphate [cytosol] + Taurine [cytosol]
   Genes: ICQ_RS13545 and ICQ_RS13550 and ICQ_RS13540
   MetaNetX MNXR4988

171. thiamine transport via ABC system (THMabc)
   ATP [cytosol] + Water [cytosol] + Thiamin [extracellular space] -> ADP [cytosol] + proton [cytosol] + hydrogenphosphate [cytosol] + Thiamin [cytosol]
   Genes: 1053177.3.300_24.peg or 1053177.3.301_23.peg or 1053177.3.302_25.peg or 1053177.3.4640_25.peg or 1053177.3.583_25.peg or 1053177.3.584_24.peg or 1053177.3.585_23.peg
   MetaNetX MNXR5051

172. Thiamine Transport in via Proton Antiport (THMt3)
   proton [cytosol] + Thiamin [extracellular space] <-> proton [extracellular space] + Thiamin [cytosol]
   MetaNetX MNXR104829

173. L-threonine reversible transport via proton symport (THRt2r)
   proton [extracellular space] + L-threonine [extracellular space] <-> proton [cytosol] + L-threonine [cytosol]
   MetaNetX MNXR5067

174. trehalose transport via PEP:Pyr PTS (TREpts), EC 2.7.1.69
   Phosphoenolpyruvate [cytosol] + Trehalose [extracellular space] -> Pyruvate [cytosol] + alpha,alpha-Trehalose 6-phosphate [cytosol]
   Genes: ICQ_RS02535 and ICQ_RS19115 and unknown gene and ICQ_RS02535
   MetaNetX MNXR5126

175. uracil transport in via proton symport (URAt2)
   proton [extracellular space] + uracil [extracellular space] -> proton [cytosol] + uracil [cytosol]
   Genes: ICQ_RS18290

176. L-valine transport via ABC system (VALabc)
   ATP [cytosol] + Water [cytosol] + L-valine [extracellular space] -> ADP [cytosol] + proton [cytosol] + hydrogenphosphate [cytosol] + L-valine [cytosol]
   Genes: 1053177.3.1723_22.peg or 1053177.3.1724_25.peg or 1053177.3.1725_24.peg or 1053177.3.1726_23.peg or 1053177.3.1727_26.peg
   MetaNetX MNXR5322

177. L-valine reversible transport via proton symport (VALt2r)
   proton [extracellular space] + L-valine [extracellular space] <-> proton [cytosol] + L-valine [cytosol]
   Genes: ICQ_RS03425 or ICQ_RS21525 or ICQ_RS02830 or ICQ_RS06400 or ICQ_RS09120 or ICQ_RS08475
   MetaNetX MNXR5323

178. L-Valine Transport in via Sodium Symport (VALt4)
   Sodium [extracellular space] + L-valine [extracellular space] -> Sodium [cytosol] + L-valine [cytosol]
   Genes: 1053177.3.1278_27.peg or 1053177.3.1707_27.peg or 1053177.3.1839_27.peg or 1053177.3.4406_27.peg or 1053177.3.549_27.peg or 1053177.3.550_28.peg or 1053177.3.655_27.peg
   MetaNetX MNXR105189

179. xanthine transport in via proton symport (XANt2)
   proton [extracellular space] + Xanthine [extracellular space] -> proton [cytosol] + Xanthine [cytosol]
   Genes: 1053177.3.1408.peg or 1053177.3.4936.peg or 1053177.3.5246.peg

180. Major Facilitator (Mfs) Tcdb:2.A.18.6.3 (r1144)
   L-glutamate [extracellular space] + Sodium [extracellular space] -> L-glutamate [cytosol] + Sodium [cytosol]
   Genes: ICQ_RS06145 or ICQ_RS24800

181. Major Facilitator(MFS) TCDB:2.A.1.14.6 (r2137)
   Chloride [extracellular space] <-> Chloride [cytosol]
   Genes: ICQ_RS25750 or WP_000185593.1
   MetaNetX MNXR1218

182. Major Facilitator (Mfs) Tcdb:2.A.18.8.1 (r2471)
   proton [extracellular space] + L-serine [extracellular space] -> proton [cytosol] + L-serine [cytosol]
   Genes: ICQ_RS08355 or ICQ_RS15655

183. Major Facilitator (Mfs) Tcdb:2.A.1.44.1 (r2526)
   L-serine [extracellular space] <-> L-serine [cytosol]
   Genes: 1053177.3.1678_11.peg or 1053177.3.3217_11.peg
   MetaNetX MNXR104354

184. 7-Aminoclonazepam transport, reversible, hypothetical reaction (t7ACZP)
   7-Aminoclonazepam [extracellular space] <-> 7-Aminoclonazepam [cytosol]

185. 7-Amino Nitrozepam transport, reversible, hypothetical reaction (tANZP)
   7-Amino Nitrozepam [extracellular space] <-> 7-Amino Nitrozepam [cytosol]

186. Chloramphenicol transport, reversible, hypothetical reaction (tCAP)
   Chloramphenicol [extracellular space] <-> Chloramphenicol [cytosol]

187. Clonazepam transport, reversible, hypothetical reaction (tCZP)
   Clonazepam [extracellular space] <-> Clonazepam [cytosol]

188. Nitrosochloramphenicol transport, reversible, hypothetical reaction (tNCAP)
   Nitrosochloramphenicol [extracellular space] <-> Nitrosochloramphenicol [cytosol]

189. Nitrazepam transport, reversible, hypothetical reaction (tNZP)
   Nitrazepam, Benzalin, Neozepam [extracellular space] <-> Nitrazepam, Benzalin, Neozepam [cytosol]

190. Copper transport via ABC system (Cuabc), EC 3.6.3.4
   ATP [cytosol] + Cu2+ [extracellular space] + Water [cytosol] -> ADP [cytosol] + Cu2+ [cytosol] + proton [cytosol] + hydrogenphosphate [cytosol]
   Genes: ICQ_RS14655 or ICQ_RS17405 or ICQ_RS01680
   MetaNetX MNXR19990

191. Copper export via ATPase (Cut1), EC 3.6.3, 3.6.3.4
   ATP [cytosol] + Cu2+ [cytosol] + Water [cytosol] -> ADP [cytosol] + Cu2+ [extracellular space] + proton [cytosol] + hydrogenphosphate [cytosol]
   Genes: ICQ_RS01680 or ICQ_RS14655 or ICQ_RS17405
   MetaNetX MNXR19990

192. magnesium transport via ABC system (MG2abc), EC 3.6.3.2
   ATP [cytosol] + Water [cytosol] + magnesium [extracellular space] -> ADP [cytosol] + proton [cytosol] + magnesium [cytosol] + hydrogenphosphate [cytosol]
   MetaNetX MNXR3513

193. magnesium transport in/out via permease (no H+) (MGt5)
   magnesium [cytosol] <-> magnesium [extracellular space]
   Genes: (WP_000967618.1 or WP_000735192.1 or WP_000388991.1 or WP_000933700.1) or (ICQ_RS19300 or ICQ_RS14520 or ICQ_RS09060 or WP_002039517.1)
   MetaNetX MNXR3516

194. D-ribose transport out via ABC system (RIBABCte)
   ATP [cytosol] + Water [cytosol] + D-ribose [cytosol] -> ADP [cytosol] + proton [cytosol] + hydrogenphosphate [cytosol] + D-ribose [extracellular space]
   Genes: (ICQ_RS02710 or ICQ_RS03185) and ICQ_RS02720 and ICQ_RS02705 and (ICQ_RS02715 or ICQ_RS03180)
   MetaNetX MNXR69860

195. D-ribose transport via ABC system (RIBabc), EC 3.6.3.17
   ATP [cytosol] + Water [cytosol] + D-ribose [extracellular space] -> ADP [cytosol] + proton [cytosol] + hydrogenphosphate [cytosol] + D-ribose [cytosol]
   Genes: (ICQ_RS02715 or ICQ_RS03180) and ICQ_RS02705 and (ICQ_RS02710 or ICQ_RS03185) and ICQ_RS02720
   MetaNetX MNXR69860